One subsystem of 28189.7 (emmamglass/Bacterial_Pathogens_GENRE_Database), a genome-scale metabolic model of Capnocytophaga cynodegmi: 77 reactions and 88 genes.
The model file names no subsystems; reactions are grouped by the subsystem or pathway that their identifiers have in BiGG, VMH, KEGG or MetaCyc, so a group may be only a fragment of its pathway.
Identifiers like puv:PUV_17270 are KEGG genes, often of other species, which seem to stand in for this genome's matching genes.

1. Adenylate Cyclase, Nucleus, EC 4.6.1.1
   ATP → PPi + cAMP + H+  (cytosol)
   Genes: puv:PUV_17270 or marb:CJ263_19585 or pser:ABRG53_f005 or gfl:GRFL_2042 or lfs:HFV01_24045 or aba:Acid345_2395 or ccyn:CGC48_06655

2. Adenosine 3',5'-Phosphate 5'-Nucleotidohydrolase, Nucleus, EC 3.1.4.17, 3.1.4.53
   H2O + cAMP → AMP + H+  (cytosol)
   Genes: niw:Nisw_07075

3. Guanylate Cyclase, Nucleus, EC 4.6.1.1, 4.6.1.2
   GTP → cGMP + PPi + H+  (cytosol)
   Genes: puv:PUV_17270 or marb:CJ263_19585 or pser:ABRG53_f005 or gfl:GRFL_2042 or lfs:HFV01_24045 or aba:Acid345_2395 or ccyn:CGC48_06655

4. AMP polynucleotidylexotransferase, EC 2.7.7.19, 2.7.7.48, 2.7.7.6
   PPi → ATP  (cytosol)
   Genes: ccyn:CGC48_08970 or fin:KQS_06765 or mff:MFFC18_39190 or coo:CCU_27490 or ccyn:CGC48_03560 or ccyn:CGC48_08980

5. Gtp:Rna Guanylyltransferase (Dna-Directed), EC 2.7.7.48, 2.7.7.6
   PPi → GTP  (cytosol)
   Genes: ccyn:CGC48_08970 or fin:KQS_06765 or mff:MFFC18_39190 or coo:CCU_27490 or ccyn:CGC48_03560 or ccyn:CGC48_08980

6. 2'-Deoxyguanosine 5'-diphosphate:oxidized-thioredoxin, EC 1.17.4.1
   GDP + trdrd ⇌ dGDP + H2O + trdox  (cytosol)
   Genes: ccyn:CGC48_09900 or ccyn:CGC48_10155 or ccyn:CGC48_09910 or ccyn:CGC48_02460

7. Dgmp Phosphotransferase, EC 2.7.4.12, 2.7.4.8
   ATP + H+ + dGMP ⇌ ADP + dGDP  (cytosol)
   Genes: ccyn:CGC48_01595

8. Dgdp Phosphotransferase, EC 2.7.4.6
   ATP + dGDP ⇌ ADP + dGTP  (cytosol)
   Genes: ccyn:CGC48_07860

9. dGTP triphosphohydrolase, EC 3.1.5.1
   H2O + dGTP ⇌ Deoxyguanosine + Triphosphate + H+  (cytosol)
   Genes: ccyn:CGC48_03735

10. ATP:deoxyguanosine 5'-phosphotransferase, EC 2.7.1.113
   ATP + Deoxyguanosine ⇌ ADP + H+ + dGMP  (cytosol)
   Genes: ccyn:CGC48_08775

11. 2'-Deoxyguanosine 5'-monophosphate phosphohydrolase, EC 3.1.3.5
   H2O + dGMP → Phosphate + Deoxyguanosine  (cytosol)
   Genes: ccyn:CGC48_02380 or mlo:mlr3017 or rai:RA0C_0648 or ccyn:CGC48_02585

12. 2'-Deoxyguanosine 5'-triphosphate diphosphohydrolase, EC 3.6.1.-, 3.6.1.19
   H2O + dGTP → dGMP + PPi + 2 H+  (cytosol)
   Genes: ccyn:CGC48_10800 or ccyn:CGC48_11195 or pbq:C3V37_07720

13. dATP:pyruvate O2-phosphotransferase, EC 2.7.1.40
   Phosphoenolpyruvate + H+ + dGDP ⇌ Pyruvate + dGTP  (cytosol)
   Genes: ccyn:CGC48_05380

14. GTP:pyruvate 2-O-phosphotransferase, EC 2.7.1.40
   GDP + Phosphoenolpyruvate + H+ ⇌ Pyruvate + GTP  (cytosol)
   Genes: ccyn:CGC48_05380

15. dATP:pyruvate 2-O-phosphotransferase, EC 2.7.1.40
   Phosphoenolpyruvate + H+ + dADP ⇌ Pyruvate + dATP  (cytosol)
   Genes: ccyn:CGC48_05380

16. Dadp Phosphotransferase, EC 2.7.4.6
   ATP + dADP ⇌ ADP + dATP  (cytosol)
   Genes: ccyn:CGC48_07860

17. 2'-Deoxyadenosine 5'-diphosphate:oxidized-thioredoxin, EC 1.17.4.1
   ADP + trdrd ⇌ dADP + H2O + trdox  (cytosol)
   Genes: ccyn:CGC48_09900 or ccyn:CGC48_10155 or ccyn:CGC48_09910 or ccyn:CGC48_02460

18. Atp:Damp Phosphotransferase, EC 2.7.4.11, 2.7.4.3
   ATP + H+ + dAMP ⇌ ADP + dADP  (cytosol)
   Genes: ccyn:CGC48_04850 or ccyn:CGC48_05945

19. Deoxyadenosine 5'-Triphosphate:Dna Deoxynucleotidyltransferase (Dna-Directed), EC 2.7.7.7
   PPi → dATP  (cytosol)
   Genes: kbs:EPA93_43445 or ccyn:CGC48_03410 or enm:EBS_0701 or ccyn:CGC48_09745 or fba:FIC_01363 or ccyn:CGC48_11075 or ttk:TST_0380 or coc:Coch_1879 or ccyn:CGC48_11200 or ccyn:CGC48_03940 or pgv:SL003B_2510 or ccyn:CGC48_01230 or ccyn:CGC48_01520 or ccyn:CGC48_07730 or mesp:C1M53_11155 or ccyn:CGC48_10510

20. Deoxyguanosine 5'-Triphosphate:Dna Deoxynucleotidyltransferase (Dna-Directed), EC 2.7.7.7
   PPi → dGTP  (cytosol)
   Genes: kbs:EPA93_43445 or ccyn:CGC48_03410 or enm:EBS_0701 or ccyn:CGC48_09745 or fba:FIC_01363 or ccyn:CGC48_11075 or ttk:TST_0380 or coc:Coch_1879 or ccyn:CGC48_11200 or ccyn:CGC48_03940 or pgv:SL003B_2510 or ccyn:CGC48_01230 or ccyn:CGC48_01520 or ccyn:CGC48_07730 or mesp:C1M53_11155 or ccyn:CGC48_10510

21. Sulfate Adenylyltransferase, EC 2.7.7.4
   APS + PPi → Sulfate + ATP  (cytosol)
   Genes: fer:FNB15_04195 or ctyk:CTK_C12920 or ccyn:CGC48_08765 or nde:NIDE0411 or alus:STSP2_01044 or brc:BCCGELA001_32535 or ccm:Ccan_07560 or apai:APAC_2597 or bic:LMTR13_03575

22. Adenylylsulfate Kinase, EC 2.7.1.25
   ATP + APS ⇌ 3-phosphoadenylylsulfate + ADP + H+  (cytosol)
   Genes: fer:FNB15_04195 or ctyk:CTK_C12920 or nde:NIDE0411 or alus:STSP2_01044 or brc:BCCGELA001_32535 or bic:LMTR13_03575

23. Allantoinase, EC 3.5.2.5
   (S)-(+)-allantoin + H2O → Allantoate + H+  (cytosol)
   Genes: psya:AOT82_210

24. XTP pyrophosphohydrolase, EC 3.6.1.-, 3.6.1.19, 3.6.1.66
   XTP + H2O → XMP + PPi + 2 H+  (cytosol)
   Genes: ccyn:CGC48_10800 or ccyn:CGC48_11195 or pbq:C3V37_07720

25. IMP dehydrogenase, EC 1.1.1.205
   H2O + NAD + IMP ⇌ NADH + H+ + XMP  (cytosol)
   Genes: csc:Csac_1713 or ccyn:CGC48_09245

26. Gmp Synthetase, EC 6.3.4.1, 6.3.5.2
   ATP + NH3 + XMP → PPi + AMP + 3 H+ + GMP  (cytosol)
   Genes: ccyn:CGC48_09760

27. Guanylate Kinase, EC 2.7.4.8
   ATP + H+ + GMP ⇌ ADP + GDP  (cytosol)
   Genes: ccyn:CGC48_01595

28. 5'-AMP nucleotidase, EC 3.1.3.5
   H2O + GMP ⇌ Guanosine + Phosphate  (cytosol)
   Genes: ccyn:CGC48_02380 or mlo:mlr3017 or rai:RA0C_0648 or ccyn:CGC48_02585

29. GMP synthase, EC 6.3.5.2
   H2O + ATP + L-Glutamine + XMP → PPi + AMP + L-Glutamate + 3 H+ + GMP  (cytosol)
   Genes: ccyn:CGC48_09760

30. Xanthosine 5'-Phosphate Phosphohydrolase, EC 3.1.3.5
   H2O + XMP → Xanthosine + Phosphate  (cytosol)
   Genes: ccyn:CGC48_02380 or mlo:mlr3017 or rai:RA0C_0648 or ccyn:CGC48_02585

31. GTP diphosphohydrolase (diphosphate-forming), EC 3.6.1.19, 3.6.1.8
   H2O + GTP → GMP + PPi + 2 H+  (cytosol)
   Genes: ccyn:CGC48_10800 or ccyn:CGC48_11195 or pbq:C3V37_07720

32. 3.6.4.9-RXN, EC 3.6.1.15, 3.6.1.3, 3.6.1.5
   H2O + ATP → ADP + Phosphate + H+  (cytosol)
   Genes: cbb:CLD_3264 or mah:MEALZ_1645 or ccyn:CGC48_04395 or ccyn:CGC48_10385

33. Polyribonucleotide:Phosphate Guanylyltransferase, EC 2.7.7.8
   Phosphate → GDP  (cytosol)
   Genes: ccyn:CGC48_01530 or anx:ACH33_07510

34. Polyribonucleotide:Phosphate Adenylyltransferase, EC 2.7.7.8
   Phosphate → ADP  (cytosol)
   Genes: ccyn:CGC48_01530 or anx:ACH33_07510

35. APS:ATP adenylyltransferase, EC 2.7.7.53
   ATP + APS → Sulfate + H+ + AppppA  (cytosol)
   Genes: mmal:CKJ54_13250

36. Bis(5'-Nucleosyl)-Tetraphosphatase (Symmetrical), EC 3.6.1.41
   AppppA + H2O ⇌ 2 ADP  (cytosol)
   Genes: coo:CCU_09870

37. P1,P4-Bis(5'-Adenosyl)-Tetraphosphate Adenylohydrolase, EC 3.6.1.17, 3.6.1.61
   H2O + AppppA ⇌ ATP + AMP + H+  (cytosol)
   Genes: tco:Theco_2395

38. ADP:ATP adenylyltransferase, EC 2.7.7.53
   ATP + ADP → Phosphate + H+ + AppppA  (cytosol)
   Genes: mmal:CKJ54_13250

39. 5'-Nucleotidase, EC 3.1.3.5
   H2O + AMP → Phosphate + Adenosine  (cytosol)
   Genes: ccyn:CGC48_02380 or mlo:mlr3017 or rai:RA0C_0648 or ccyn:CGC48_02585

40. ADENOSINE-KINASE-RXN, EC 2.7.1.20, 2.7.1.74
   Adenosine + ATP → ADP + AMP + H+  (cytosol)
   Genes: ccyn:CGC48_00555

41. Purine Nucleoside Phosphorylase, EC 2.4.2.1
   Phosphate + Adenosine ⇌ Adenine + Ribose 1-phosphate  (cytosol)
   Genes: ccyn:CGC48_09985

42. Adenine aminohydrolase, EC 3.5.4.2
   H2O + H+ + Adenine ⇌ HYXN + NH3  (cytosol)
   Genes: acin:CBP34_04590

43. Inosine:Phosphate Alpha-D-Ribosyltransferase, EC 2.4.2.1, 2.4.2.15
   HYXN + Ribose 1-phosphate → Phosphate + Inosine  (cytosol)
   Genes: ccyn:CGC48_09985

44. 5'-AMP nucleotidase, EC 3.1.3.5, 3.1.3.99
   H2O + IMP ⇌ Inosine + Phosphate  (cytosol)
   Genes: ccyn:CGC48_02380 or mlo:mlr3017 or rai:RA0C_0648 or ccyn:CGC48_02585

45. Deoxyinosine:orthophosphate ribosyltransferase, EC 2.4.2.1, 2.4.2.4
   HYXN + deoxyribose-1-phosphate → Deoxyinosine + Phosphate  (cytosol)
   Genes: ccyn:CGC48_09985

46. ADENPRIBOSYLTRAN-RXN, EC 2.4.2.7, 2.4.2.8
   PRPP + Adenine → PPi + AMP + H+  (cytosol)
   Genes: ccyn:CGC48_07855

47. Deoxyadenosine:orthophosphate ribosyltransferase, EC 2.4.2.1
   Adenine + deoxyribose-1-phosphate → Phosphate + Deoxyadenosine  (cytosol)
   Genes: ccyn:CGC48_09985

48. ATP:deoxyadenosine 5'-phosphotransferase, EC 2.7.1.76
   Deoxyadenosine + ATP ⇌ dAMP + ADP + H+  (cytosol)
   Genes: ccyn:CGC48_00555

49. 2'-Deoxyadenosine 5'-monophosphate phosphohydrolase, EC 3.1.3.5
   H2O + dAMP → Phosphate + Deoxyadenosine  (cytosol)
   Genes: ccyn:CGC48_02380 or mlo:mlr3017 or rai:RA0C_0648 or ccyn:CGC48_02585

50. Xanthosine:Orthophosphate Ribosyltransferase, EC 2.4.2.-, 2.4.2.1
   XAN + Ribose 1-phosphate → Phosphate + Xanthosine  (cytosol)
   Genes: ccyn:CGC48_09985

51. Purine Nucleoside Phosphorylase, EC 2.4.2.1, 2.4.2.15
   Guanine + Ribose 1-phosphate → Phosphate + Guanosine  (cytosol)
   Genes: ccyn:CGC48_09985

52. ATP:IDP phosphotransferase, EC 2.7.4.6
   ATP + IDP ⇌ ADP + ITP  (cytosol)
   Genes: ccyn:CGC48_07860

53. Inosine 5'-triphosphate pyrophosphohydrolase, EC 3.6.1.-, 3.6.1.19, 3.6.1.8
   ITP + H2O → IMP + PPi + 2 H+  (cytosol)
   Genes: ccyn:CGC48_10800 or ccyn:CGC48_11195 or pbq:C3V37_07720

54. ADENYLOSUCCINATE-SYNTHASE-RXN, EC 6.3.4.4
   GTP + L-Aspartate + IMP → Adenylosuccinate + Phosphate + GDP + 2 H+  (cytosol)
   Genes: ccyn:CGC48_00595

55. 6-N-(1,2-dicarboxyethyl)AMP AMP-lyase, EC 4.3.2.2
   Adenylosuccinate ⇌ AMP + Fumarate  (cytosol)
   Genes: ccyn:CGC48_03905

56. 6-N-(1,2-Dicarboxyethyl)Amp Amp-Lyase, EC 4.3.2.2
   SAICAR ⇌ Fumarate + AICAR  (cytosol)
   Genes: ccyn:CGC48_03905

57. 10-Formyltetrahydrofolate:5'-phosphoribosyl-5-amino-4-, EC 2.1.2.3
   10-Formyltetrahydrofolate + AICAR ⇌ FAICAR + Tetrahydrofolate  (cytosol)
   Genes: ccyn:CGC48_09130

58. Phosphoribosylglycinamide Formyltransferase, EC 2.1.2.2
   10-Formyltetrahydrofolate + GAR ⇌ H+ + Tetrahydrofolate + N-Formyl-GAR  (cytosol)
   Genes: ccyn:CGC48_06070

59. Phosphoribosylformylglycinamidine Synthase, EC 6.3.5.3
   N-Formyl-GAR + H2O + ATP + L-Glutamine → 5'-Phosphoribosylformylglycinamidine + ADP + Phosphate + L-Glutamate + H+  (cytosol)
   Genes: ccyn:CGC48_04510

60. Phosphoribosylformylglycinamidine Cyclo-Ligase, EC 6.3.3.1
   ATP + 5'-Phosphoribosylformylglycinamidine ⇌ ADP + Phosphate + H+ + AIR  (cytosol)
   Genes: ccyn:CGC48_11315

61. 5-Amino-1-(5-Phospho-D-Ribosyl)Imidazole:Carbon-Dioxide Ligase (Adp-Forming), EC 6.3.4.18
   H2CO3 + AIR + ATP → 5-phosphoribosyl-5-carboxyaminoimidazole + ADP + Phosphate + 2 H+  (cytosol)
   Genes: ccyn:CGC48_07500

62. IMP 1,2-hydrolase (decyclizing), EC 2.1.2.3, 3.5.4.10
   FAICAR → H2O + IMP  (cytosol)
   Genes: ccyn:CGC48_09130

63. ATP:ADP phosphatransferase
   →
   Genes: ccyn:CGC48_07860 Closed in the default model.

64. Gdp Phosphotransferase, EC 2.7.4.6
   ATP + GDP ⇌ ADP + GTP  (cytosol)
   Genes: ccyn:CGC48_07860

65. Atp:Didp Phosphotransferase, EC 2.7.4.6
   dIDP + ATP ⇌ dITP + ADP  (cytosol)
   Genes: ccyn:CGC48_07860

66. 2'-Deoxyinosine-5'-triphosphate pyrophosphohydrolase, EC 3.6.1.-, 3.6.1.19
   dITP + H2O → dIMP + PPi + 2 H+  (cytosol)
   Genes: ccyn:CGC48_10800 or ccyn:CGC48_11195 or pbq:C3V37_07720

67. 5-carboxyamino-1-(5-phospho-D-ribosyl)imidazole carboxymutase, EC 5.4.99.18
   5'-Phosphoribosyl-4-carboxy-5-aminoimidazole → H+ + 5-phosphoribosyl-5-carboxyaminoimidazole  (cytosol)
   Genes: ccyn:CGC48_11180

68. Adenylokinase, EC 2.7.4.3
   ATP + AMP + H+ ⇌ 2 ADP  (cytosol)
   Genes: ccyn:CGC48_04850 or ccyn:CGC48_05945

69. Phosphoribosylaminoimidazole-Succinocarboxamide Synthetase, EC 6.3.2.6
   ATP + L-Aspartate + 5'-Phosphoribosyl-4-carboxy-5-aminoimidazole → SAICAR + ADP + Phosphate + 2 H+  (cytosol)
   Genes: ccyn:CGC48_08205

70. Gtp Diphosphokinase, EC 2.7.6.5
   ATP + GTP ⇌ AMP + 2 H+ + Guanosine 5'-triphosphate,3'-diphosphate  (cytosol)
   Genes: ccyn:CGC48_11625

71. Guanosine-5'-Triphosphate,3'-Diphosphate Pyrophosphatase, EC 3.6.1.11, 3.6.1.40
   Guanosine 5'-triphosphate,3'-diphosphate + H2O → Guanosine 3',5'-bis(diphosphate) + Phosphate + H+  (cytosol)
   Genes: ccyn:CGC48_09260 or top:TOPB45_0837

72. Guanosine-3',5'-bis(diphosphate) 3'-pyrophosphohydrolase, EC 3.1.7.2
   H2O + Guanosine 3',5'-bis(diphosphate) → PPi + GDP  (cytosol)
   Genes: ccyn:CGC48_11625

73. Diphosphate 5-Phospho-Alpha-D-Ribosyltransferase, EC 2.4.2.22, 2.4.2.7, 2.4.2.8
   PRPP + Guanine → PPi + H+ + GMP  (cytosol)
   Genes: ccyn:CGC48_07855

74. 1-(5'-Phosphoribosyl)-5-Amino-4-Imidazolecarboxamide:Pyrophosphate Phosphoribosyltransferase, EC 2.4.2.7
   5-Amino-4-imidazolecarboxyamide + PRPP → AICAR + PPi + H+  (cytosol)
   Genes: ccyn:CGC48_07855

75. Deoxyguanosine:orthophosphate ribosyltransferase, EC 2.4.2.1, 2.4.2.4
   Guanine + deoxyribose-1-phosphate → Phosphate + Deoxyguanosine  (cytosol)
   Genes: ccyn:CGC48_09985

76. Glutamine Ribosylpyrophosphate 5-Phosphate Amidotransferase, EC 2.4.2.14
   H2O + L-Glutamine + PRPP → PPi + L-Glutamate + H+ + 5-Phosphoribosylamine  (cytosol)
   Genes: ccyn:CGC48_06115

77. Phosphoribosylglycinamide Synthetase, EC 6.3.4.13
   5-Phosphoribosylamine + ATP + Glycine → GAR + ADP + Phosphate + H+  (cytosol)
   Genes: ccyn:CGC48_05200

Subsystem: Purine metabolism